One subsystem of AGORA2 Staphylococcus aureus M0075, a genome-scale metabolic model of Staphylococcus aureus M0075, version 2.01: 5 reactions and 3 genes.

reaction | equation | compartment | EC | gene rule | PMID
beta-fructofuranosidase | H2O + Sucrose 6-phosphate -> D-Fructose + D-Glucose 6-phosphate | cytosol | 3.2.1.26 | - | -
Alpha-Glucosidase | H2O + Maltose -> 2 D-glucose | cytosol | 3.2.1.20 | I889_RS06990 | -
maltose-6-phosphate hydrolase | H2O + Maltose 6-phosphate -> D-Glucose 6-phosphate + D-glucose | cytosol | 3.2.1.122 | - | -
maltose O-acetyltransferase | Acetyl-CoA + Maltose <-> Acetyl-maltose + CoA | cytosol | 2.3.1.79 | I889_RS12500 | -
trehalose-6-phosphate hydrolase | H2O + alpha,alpha-Trehalose 6-phosphate -> D-Glucose 6-phosphate + D-glucose | cytosol | 3.2.1.93 | I889_RS15455 | -

Subsystem: Starch and sucrose metabolism